SRR9205575.asm1 (Gibbons-Lab/2021_microbiome_course_data): Threonine and Lysine Metabolism
Organism: an organism or community that the file does not name
16 reactions and 20 genes.
The model file names no subsystems; reactions are grouped by the subsystem or pathway that their identifiers have in BiGG, VMH, KEGG or MetaCyc, so a group may be only a fragment of its pathway.

reaction | equation | compartment | EC | gene rule | PMID
Aspartate kinase | L-Aspartate + ATP <=> 4-Phospho-L-aspartate + ADP | cytosol | 2.7.2.4 | k141_16_107 or k141_43_70 | -
Aspartate-semialdehyde dehydrogenase | L-Aspartate 4-semialdehyde + NADP+ + Phosphate <=> 4-Phospho-L-aspartate + H+ + NADPH | cytosol | 1.2.1.11 | k141_47_48 | -
L-allo-threonine dehydrogenase | L-Allo-threonine + NADP+ <=> L-2-Amino-3-oxobutanoate + H+ + NADPH | cytosol | 1.1.1.381 | k141_41_184 | -
Homoserine dehydrogenase (NADPH) | L-Homoserine + NADP+ <=> L-Aspartate 4-semialdehyde + H+ + NADPH | cytosol | 1.1.1.3 | k141_16_107 | -
Dihydrodipicolinate synthase | L-Aspartate 4-semialdehyde + Pyruvate => 2,3-Dihydrodipicolinate + 2 H2O + H+ | cytosol | - | k141_68_359 | -
Dihydrodipicolinate reductase (NADPH) | 2,3-Dihydrodipicolinate + H+ + NADPH => NADP+ + 2,3,4,5-Tetrahydrodipicolinate | cytosol | 1.3.1.26 | k141_92_259 | -
Tetrahydrodipicolinate succinylase | H2O + Succinyl-CoA + 2,3,4,5-Tetrahydrodipicolinate => CoA + N-Succinyl-2-L-amino-6-oxoheptanedioate | cytosol | 2.3.1.117 | k141_52_43 | -
Succinyldiaminopimelate transaminase | 2-Oxoglutarate + N-Succinyl-LL-2,6-diaminoheptanedioate <=> L-Glutamate + N-Succinyl-2-L-amino-6-oxoheptanedioate | cytosol | 2.6.1.17 | k141_16_87 or k141_41_55 or k141_47_158 or k141_81_32 or k141_92_316 | -
Phospho-L-threonine phosphatase (periplasmic) | H2O + L-Threonine O-3-phosphate => Phosphate + L-Threonine | periplasm | 3.1.3 | k141_47_88 | -
Succinyl-diaminopimelate desuccinylase | H2O + N-Succinyl-LL-2,6-diaminoheptanedioate => LL-2,6-Diaminoheptanedioate + Succinate | cytosol | 3.5.1.18 | k141_71_96 | -
Diaminopimelate epimerase | LL-2,6-Diaminoheptanedioate <=> Meso-2,6-Diaminoheptanedioate | cytosol | 5.1.1.7 | k141_52_66 | -
Diaminopimelate decarboxylase | Meso-2,6-Diaminoheptanedioate + H+ => CO2 + L-Lysine | cytosol | 4.1.1.20 | k141_43_71 | -
Lysine decarboxylase | H+ + L-Lysine => 1,5-Diaminopentane + CO2 | cytosol | 4.1.1.18 | k141_92_182 | -
L-allo-Threonine Aldolase | L-Allo-threonine => Acetaldehyde + Glycine | cytosol | - | k141_68_204 or k141_69_8 | -
Threonine synthase | H2O + O-Phospho-L-homoserine => Phosphate + L-Threonine | cytosol | 4.2.3.1 | k141_16_109 | -
Threonine aldolase | L-Threonine => Acetaldehyde + Glycine | cytosol | 4.1.2.48, 4.1.2.5 | k141_68_204 or k141_69_8 | -